AGORA2 Escherichia coli O7 K1 str CE10: Others
Organism: Escherichia coli O7 K1 str CE10
4 reactions and 4 genes.

1. Carnityl-CoA dehydratse, EC 4.2.1.149
   L-Carnitinyl-CoA <=> crotonobetainyl-CoA + H2O  (cytosol)
   Genes: CE10_RS00220

2. 2,3-dihydroxybenzoate adenylate synthase, EC 2.7.7.58
   2,3-Dihydroxybenzoate + ATP + H+ => (2,3-Dihydroxybenzoyl)adenylate + Diphosphate  (cytosol)
   Genes: CE10_RS03045

3. NADPH protein-disulfide oxidoreductase
   NADP+ + Protein dithiol <=> H+ + NADPH + Protein disulfide  (cytosol)
   Genes: CE10_RS25115

4. Peptide-methionine thioredoxin-disulfide S-oxidoreductase
   H2O + Peptide-L-methionine + Oxidized thioredoxin <=> Peptide-L-methionine (R)-S-oxide + Reduced thioredoxin  (cytosol)
   Genes: CE10_RS10710